I48 (AGStecher/OMM12-Resource): phenylpropanoid biosynthesis
Organism: Bacteroides caecimuris
8 reactions and 3 genes.

1. 4-Coumarate:CoA ligase (AMP-forming), EC 6.2.1.12
   ATP + CoA + 4-Coumarate → H+ + AMP + PPi + 4-Coumaroyl-CoA  (cytosol)
   Genes: QQR15931_1

2. Caffeate:CoA ligase (AMP-forming), EC 6.2.1.12
   ATP + CoA + Caffeate → H+ + AMP + PPi + Caffeoyl-CoA  (cytosol)
   Genes: QQR15931_1

3. S-Adenosyl-L-methionine:caffeoyl-CoA 3-O-methyltransferase, EC 2.1.1.104
   S-Adenosyl-L-methionine + Caffeoyl-CoA ⇌ H+ + S-Adenosyl-homocysteine + Feruloyl-CoA  (cytosol)
   Genes: QQR15970_1

4. S-adenosyl-L-methionine:caffeoyl-CoA 3-O-methyltransferase, EC 2.1.1.104
   S-Adenosyl-L-methionine + 5-Hydroxyferuloyl-CoA ⇌ 2 H+ + S-Adenosyl-homocysteine + Sinapoyl-CoA  (cytosol)
   Genes: QQR15970_1

5. Ferulate:CoA ligase (AMP-forming), EC 6.2.1.34
   ATP + CoA + Ferulate → H+ + AMP + PPi + Feruloyl-CoA  (cytosol)
   Genes: QQR15931_1 or QQR16101_1

6. Sinapate:CoA ligase (AMP-forming), EC 6.2.1.12
   ATP + CoA + Sinapate → H+ + AMP + PPi + Sinapoyl-CoA  (cytosol)
   Genes: QQR15931_1

7. trans-Cinnamate:CoA ligase (AMP-forming), EC 6.2.1.12
   ATP + CoA + (E)-Cinnamate → H+ + AMP + PPi + Cinnamoyl-CoA  (cytosol)
   Genes: QQR15931_1

8. 4-coumarate:CoA ligase (AMP-forming), EC 6.2.1.12
   ATP + CoA + 5-Hydroxyferulate → AMP + PPi + 5-Hydroxyferuloyl-CoA  (cytosol)
   Genes: QQR15931_1